A KEGG organism pathway
Organism: atc
Projected from a reference pathway through KEGG orthologs, so not all of it need apply to this organism.
Only part of this genome's gene assignments is listed here.

[Reactions]
* Chloral hydrate => Trichloroethanol. Chloral hydrate + NADH + H+ <=> Trichloroethanol + NAD+ + H2O (R07105, EC 1.1.1.1). Catalysed by S-(hydroxymethyl)glutathione dehydrogenase / alcohol dehydrogenase: AGR_C_3072.

This pathway is Metabolism of xenobiotics by cytochrome P450 - atc.
KEGG pathway atc00980
Class: Metabolism > Xenobiotics biodegradation and metabolism
